AGORA2 Salmonella enterica subsp enterica serovar Hartford str 06 0676: Others
Organism: Salmonella enterica subsp enterica serovar Hartford str 06 0676
8 reactions and 11 genes.

reaction | equation | compartment | EC | gene rule | PMID
Carnityl-CoA dehydratse | L-Carnitinyl-CoA ⇌ crotonobetainyl-CoA + H2O | cytosol | 4.2.1.149 | B387_RS0113295 or WP_000004378.1 | -
2,3-dihydroxybenzoate adenylate synthase | 2,3-Dihydroxybenzoate + ATP + H+ → (2,3-Dihydroxybenzoyl)adenylate + Diphosphate | cytosol | 2.7.7.58 | B387_RS0121545 | -
Malonate decarboxylase | Malonate + H+ → Acetate + CO2 | cytosol | 4.1.1.89 | unknown gene and WP_000679050.1 and unknown genes | -
Protein arginine iminohydrolase | L-Arginyl-Protein + H2O + H+ ⇌ Ammonium + Protein L-citrulline | cytosol | - | B387_RS0105705 | -
NADPH protein-disulfide oxidoreductase | NADP+ + Protein dithiol ⇌ H+ + NADPH + Protein disulfide | cytosol | - | B387_RS0103480 | -
Tricarballylate oxidase | Ubiquinone-8 + Tricarballylate → cis-Aconitate + Ubiquinol-8 | cytosol | - | B387_RS0120220 and B387_RS0120215 | -
triphosphoribosyl-dephospho-CoA synthase | ATP + Dephospho-CoA + H+ ⇌ Adenine + 2-(5-triphosphoribosyl)-3-dephospho-CoA | cytosol | - | B387_RS0107225 or WP_000706208.1 | -
Peptide-methionine thioredoxin-disulfide S-oxidoreductase | H2O + Peptide-L-methionine + Oxidized thioredoxin ⇌ Peptide-L-methionine (R)-S-oxide + Reduced thioredoxin | cytosol | - | B387_RS0101425 | -